Propanoate metabolism in Escherichia coli EC1870
Subsystem of AGORA2 Escherichia coli EC1870, a genome-scale metabolic model of Escherichia coli EC1870, version 2.01. It holds 18 reactions and 32 genes.

- 2-Hydroxybutyrate + Nicotinamide adenine dinucleotide <=> 2-Oxobutanoate + proton + Nicotinamide adenine dinucleotide - reduced in the cytosol. 2-Hydroxybutyrate:NAD+ Oxidoreductase (EC 1.1.1.27), encoded by BE41_RS23305.
- 2-Oxobutanoate + Coenzyme A => Formate + Propanoyl-CoA in the cytosol. 2-Oxobutanoate formate lyase (EC 2.3.1.54), encoded by (BE41_RS25550 or BE41_RS20665) or BE41_RS20665.
- Water + Oxaloacetate + Propanoyl-CoA => 2-methylcitrate(3-) + Coenzyme A + proton in the cytosol. 2-Methylcitrate Synthase (EC 2.3.3.5), encoded by (WP_001285914.1 or BE41_RS01635) or BE41_RS25835.
- 2-methylcitrate(3-) => (Z)-but-2-ene-1,2,3-tricarboxylate + Water in the cytosol. 2-methylcitrate dehydratase (EC 4.2.1.79), encoded by BE41_RS01640 or WP_001275870.1.
- (Z)-but-2-ene-1,2,3-tricarboxylate + Water => (2S,3R)-3-hydroxybutane-1,2,3-tricarboxylate in the cytosol. 2-methylisocitrate dehydratase (EC 4.2.1.99), no gene assigned.
- (2S,3R)-3-hydroxybutane-1,2,3-tricarboxylate <=> Pyruvate + Succinate in the cytosol. methylisocitrate lyase (EC 4.1.3.30), encoded by WP_000052201.1 or BE41_RS01630.
- Malonyl-CoA + Pyruvate <=> Acetyl-CoA + Oxaloacetate in the cytosol. Malonyl CoA pyruvate carboxytransferase, encoded by BE41_RS27190.
- (S)-methylmalonyl-CoA(5-) + Pyruvate <=> Oxaloacetate + Propanoyl-CoA in the cytosol. S 2 Methyl 3 oxopropanoyl CoA pyruvate carboxyltransferase, encoded by BE41_RS27190.
- choloyl-CoA(4-) + Propanoyl-CoA <=> 3alpha,7alpha,12alpha-trihydroxy-24-oxo-5beta-cholestan-26-oyl-CoA(4-) + Coenzyme A in the cytosol. Propanoyl-CoA:acetyl-CoA C-acyltransferase, encoded by BE41_RS01680 or WP_001301800.1.
- hydrogenphosphate + Propanoyl-CoA => Coenzyme A + Propanoyl phosphate in the cytosol. Phosphate acetyltransferase (EC 2.3.1.8), encoded by BE41_RS15990 or WP_000582946.1 or WP_000086716.1.
- ADP + Propanoyl phosphate <=> ATP + Propionate in the cytosol. Propionate kinase (EC 2.7.2.1), encoded by (WP_000095707.1 or BE41_RS15985 or BE41_RS20670) or (WP_001301837.1 or BE41_RS20670) or (BE41_RS20670 or WP_001301837.1).
- ATP + Coenzyme A + Propionate => ADP + hydrogenphosphate + Propanoyl-CoA in the cytosol. Acetate Coenzyme A Ligase (ADP-Forming) (EC 6.2.1.13), encoded by (WP_000078217.1 or BE41_RS26255) and (WP_000010271.1 or BE41_RS01645).
- ATP + Coenzyme A + Propionate => AMP + Propanoyl-CoA + Diphosphate in the cytosol. Acetyl Coenzyme A Synthase (Propionate) (EC 6.2.1.17), encoded by WP_000010271.1 or BE41_RS01645.
- 3-hydroxypropionate + Nicotinamide adenine dinucleotide <=> proton + 3-oxopropanoate + Nicotinamide adenine dinucleotide - reduced in the cytosol. 3-Hydroxypropionate Dehydrogenase (EC 1.1.1.59), encoded by BE41_RS10340.
- Coenzyme A + 3-oxopropanoate + Nicotinamide adenine dinucleotide phosphate <=> proton + Malonyl-CoA + Nicotinamide adenine dinucleotide phosphate - reduced in the cytosol. 3-Oxopropanoate:NADP+ oxidoreductase (decarboxylating, CoA-acetylating), encoded by WP_000799956.1 or BE41_RS22180.
- Acetoacetate + ATP + Coenzyme A => Acetoacetyl-CoA + AMP + Diphosphate in the cytosol. Acetoacetyl Coenzyme A:Acetate Coa-Transferase (EC 6.2.1.16), encoded by unknown gene and (BE41_RS12105 or WP_000954308.1).
- ATP + proton + Isobutyrate, 2-Methylpropanoate <=> 2-Methylpropanoyl phosphate + ADP in the cytosol. ATP:branched-chain-fatty-acid 1-phosphotransferase, encoded by WP_001290322.1.
- Succinyl-CoA <=> (R)-methylmalonyl-CoA(5-) in the cytosol. Methylmalonyl-CoA mutase (EC 5.4.99.2), encoded by BE41_RS19600 or WP_000064252.1.